One subsystem of AGORA 1.03 Weissella confusa LBAE C39-2, a genome-scale metabolic model of Weissella confusa LBAE C39-2: 10 reactions and 11 genes.

1. N-Acetylglucosamine-6-Phosphate Deacetylase, EC 3.5.1.25
   N-acetyl-D-glucosamine 6-phosphate(2-) + H2O → acetate + D-Glucosamine 6-phosphate  (cytosol)
   Genes: g.24438.CDS.1710

2. Glucosamine-6-Phosphate Deaminase, EC 3.5.99.6
   D-Glucosamine 6-phosphate + H2O → D-Fructose 6-phosphate + Ammonium  (cytosol)
   Genes: g.24438.CDS.589 or g.24438.CDS.625 or g.24438.CDS.1127

3. Glutamine-Fructose-6-Phosphate Transaminase, EC 2.6.1.16
   D-Fructose 6-phosphate + L-glutamine → D-Glucosamine 6-phosphate + L-glutamate(1-)  (cytosol)
   Genes: 1127131.3.peg.225

4. UDP-N-Acetylglucosamine Diphosphorylase, EC 2.7.7.23
   N-Acetyl-D-glucosamine 1-phosphate + H+ + UTP → Diphosphate + UDP-N-acetyl-alpha-D-glucosamine(2-)  (cytosol)
   Genes: 1127131.3.peg.1095

5. UDP-N-acetylglucosamine 2-epimerase, EC 5.1.3.14
   UDP-N-acetyl-alpha-D-glucosamine(2-) ⇌ UDP-N-acetyl-D-mannosamine  (cytosol)
   Genes: g.24438.CDS.1781

6. beta-1,4-N-acetylmannosaminyltransferase
   UDP-N-acetyl-D-mannosamine + Undecaprenyl diphospho N-acetyl-glucosamine ⇌ N-Acetyl-beta-D-mannosaminyl-1,4-N-acetyl-D- glucosaminyldiphosphoundecaprenol + H+ + UDP  (cytosol)
   Genes: unknown gene

7. UDP-N-acetyl-D-glucosamine 2-epimerase (Hydrolysis), EC 3.2.1.183, 5.1.3.14, 5.1.3.7
   H2O + UDP-N-acetyl-alpha-D-glucosamine(2-) ⇌ N-acetyl-D-mannosamine + H+ + UDP  (cytosol)
   Genes: g.24438.CDS.1781

8. UDP-N-Acetylglucosamine 4-Epimerase, EC 5.1.3.2, 5.1.3.7
   UDP-N-acetyl-alpha-D-glucosamine(2-) ⇌ UDP-N-acetyl-D-galactosamine(2-)  (cytosol)
   Genes: g.24438.CDS.2049 or g.24438.CDS.425

9. UDP-N-acetylglucosamine 1-carboxyvinyltransferase (EC 2.5.1.7)
   Phosphoenolpyruvate + UDP-N-acetyl-alpha-D-glucosamine(2-) ⇌ phosphate + UDP-N-acetyl-3-O-(1-carboxyvinyl)-D-glucosamine  (cytosol)
   Genes: g.24438.CDS.847

10. UDPgalactopyranose mutase, EC 5.4.99.9
   UDP-D-galactose(2-) → UDP-D-galacto-1,4-furanose  (cytosol)
   Genes: g.24438.CDS.2015

Subsystem: Aminosugar metabolism